Pathway: Butanoate metabolism - Amycolatopsis sp. BJA-103
KEGG pathway amyb00650
Organism: Amycolatopsis sp. BJA-103 (Prokaryotes > Bacteria > Actinomycetota > Amycolatopsis)
Genes are placed on KEGG's reference pathway by orthology. The organism may not use every step.
Class: Metabolism > Carbohydrate metabolism

## GABA (gamma-Aminobutyrate) shunt (module M00027, complete in this genome)
Step 1: L-Glutamate => 4-Aminobutanoate. L-Glutamate <=> 4-Aminobutanoate + CO2 (R00261, EC 4.1.1.15). Catalysed by glutamate decarboxylase: BKN51_31500.
Step 2: 4-Aminobutanoate <=> Succinate semialdehyde. 4-Aminobutanoate + 2-Oxoglutarate <=> Succinate semialdehyde + L-Glutamate (R01648, EC 2.6.1.19). Catalysed by 4-aminobutyrate aminotransferase: BKN51_35005, BKN51_26825; 4-aminobutyrate aminotransferase / (S)-3-amino-2-methylpropionate transaminase / 5-aminovalerate transaminase: BKN51_40035.
Step 3: Succinate semialdehyde => Succinate. Succinate semialdehyde + NAD+ + H2O <=> Succinate + NADH + H+ (R00713, EC 1.2.1.16). Catalysed by succinate-semialdehyde dehydrogenase / glutarate-semialdehyde dehydrogenase: gabD2 (BKN51_04790), BKN51_08610, gabD2 (BKN51_15930), BKN51_26820. Alternatively: Succinate semialdehyde + NADP+ + H2O <=> Succinate + NADPH + H+ (R00714, EC 1.2.1.16, 1.2.1.79). Catalysed by succinate-semialdehyde dehydrogenase / glutarate-semialdehyde dehydrogenase: gabD2, BKN51_08610, BKN51_26820.

## Ketone body biosynthesis, acetyl-CoA => acetoacetate/3-hydroxybutyrate/acetone (module M00088, partly present)
Step 1: Acetyl-CoA <=> Acetoacetyl-CoA. 2 Acetyl-CoA <=> CoA + Acetoacetyl-CoA (R00238, EC 2.3.1.9). Catalysed by acetyl-CoA C-acetyltransferase: BKN51_01040, BKN51_05125, BKN51_05245, BKN51_05265, BKN51_25245, BKN51_26920, BKN51_27870, BKN51_33270.
Step 2: Acetoacetyl-CoA + Acetyl-CoA => (S)-3-Hydroxy-3-methylglutaryl-CoA. Reaction R01978. No gene is listed for this step.
Step 3: (S)-3-Hydroxy-3-methylglutaryl-CoA => Acetoacetate + Acetyl-CoA. (S)-3-Hydroxy-3-methylglutaryl-CoA <=> Acetyl-CoA + Acetoacetate (R01360, EC 4.1.3.4). Catalysed by hydroxymethylglutaryl-CoA lyase: BKN51_08645, BKN51_38930.
Step 4: Acetoacetate <=> (R)-3-Hydroxybutanoate. (R)-3-Hydroxybutanoate + NAD+ <=> Acetoacetate + NADH + H+ (R01361, EC 1.1.1.30). Catalysed by 3-hydroxybutyrate dehydrogenase: BKN51_31280.
Step 5: From the product of step 3: Acetoacetate => Acetone. Acetoacetate <=> Acetone + CO2 (R01366, EC 4.1.1.4). Catalysed by acetoacetate decarboxylase: BKN51_03565.

## Further reactions
* Acetoacetate => Acetoacetyl-CoA. ATP + Acetoacetate + CoA <=> AMP + Diphosphate + Acetoacetyl-CoA (R01357, EC 6.2.1.16). Catalysed by acetoacetyl-CoA synthetase: BKN51_35560.
* Propan-2-ol <=> Acetone. Propan-2-ol + NAD+ <=> Acetone + NADH + H+ (R10703, EC 1.1.1.-). Catalysed by NAD+-dependent secondary alcohol dehydrogenase Adh1: BKN51_07875.
* Succinate <=> Fumarate. Quinone + Succinate <=> Hydroquinone + Fumarate (R02164, EC 1.3.5.1). Catalysed by succinate dehydrogenase flavoprotein subunit: BKN51_04270, BKN51_38400; succinate dehydrogenase iron-sulfur subunit: BKN51_04275, BKN51_38395; succinate dehydrogenase cytochrome b subunit: BKN51_38410; succinate dehydrogenase membrane anchor subunit: BKN51_38405.
* (R)-Malate <=> Pyruvate. (R)-Malate + NAD+ <=> Pyruvate + CO2 + NADH + H+ (R00215, EC 1.1.1.83). Catalysed by tartrate dehydrogenase/decarboxylase / D-malate dehydrogenase: BKN51_26815, BKN51_20210.
* Pyruvate => (S)-2-Acetolactate. (S)-2-Acetolactate + CO2 <=> 2 Pyruvate (R00226, EC 2.2.1.6). Catalysed by acetolactate synthase I/II/III large subunit: BKN51_05665, BKN51_26855, BKN51_36030, BKN51_24700; acetolactate synthase I/III small subunit: BKN51_24695.
* Diacetyl => (S)-Acetoin. Diacetyl + NADH + H+ <=> (S)-Acetoin + NAD+ (R09078, EC 1.1.1.304). Catalysed by meso-butanediol dehydrogenase / (S,S)-butanediol dehydrogenase / diacetyl reductase: BKN51_24575, BKN51_14575.
* (S)-Acetoin <=> (S,S)-Butane-2,3-diol. (S,S)-Butane-2,3-diol + NAD+ <=> (S)-Acetoin + NADH + H+ (R03707, EC 1.1.1.76). Catalysed by meso-butanediol dehydrogenase / (S,S)-butanediol dehydrogenase / diacetyl reductase: BKN51_24575, BKN51_14575.
* Pyruvate => Acetyl-CoA. 2 Reduced ferredoxin + Acetyl-CoA + CO2 + 2 H+ <=> 2 Oxidized ferredoxin + Pyruvate + CoA (R01196, EC 1.2.7.11). Catalysed by 2-oxoglutarate/2-oxoacid ferredoxin oxidoreductase subunit alpha: BKN51_36935; 2-oxoglutarate/2-oxoacid ferredoxin oxidoreductase subunit beta: BKN51_36930.
* Butanal => Butanoyl-CoA. Butanal + CoA + NAD+ <=> Butanoyl-CoA + NADH + H+ (R01172, EC 1.2.1.10). Catalysed by acetaldehyde dehydrogenase: BKN51_10925.
* Crotonoyl-CoA <=> (S)-3-Hydroxybutanoyl-CoA. (S)-3-Hydroxybutanoyl-CoA <=> Crotonoyl-CoA + H2O (R03026, EC 4.2.1.17). Catalysed by enoyl-CoA hydratase: BKN51_15215, BKN51_36940, BKN51_25080; 3-hydroxyacyl-CoA dehydrogenase / enoyl-CoA hydratase / 3-hydroxybutyryl-CoA epimerase: BKN51_26915.
* (S)-3-Hydroxybutanoyl-CoA <=> Acetoacetyl-CoA. (S)-3-Hydroxybutanoyl-CoA + NAD+ <=> Acetoacetyl-CoA + NADH + H+ (R01975, EC 1.1.1.35). Catalysed by 3-hydroxyacyl-CoA dehydrogenase / enoyl-CoA hydratase / 3-hydroxybutyryl-CoA epimerase: BKN51_26915.
* (S)-3-Hydroxybutanoyl-CoA <=> Acetoacetyl-CoA. (S)-3-Hydroxybutanoyl-CoA + NADP+ <=> Acetoacetyl-CoA + NADPH + H+ (R01976, EC 1.1.1.157). Catalysed by 3-hydroxybutyryl-CoA dehydrogenase: BKN51_07155, BKN51_15185, BKN51_32145, BKN51_26090, BKN51_28020, BKN51_31815.
* (S)-3-Hydroxybutanoyl-CoA <=> (R)-3-Hydroxybutanoyl-CoA (R03276, EC 5.1.2.3). Catalysed by 3-hydroxyacyl-CoA dehydrogenase / enoyl-CoA hydratase / 3-hydroxybutyryl-CoA epimerase: BKN51_26915.
* Crotonoyl-CoA => Butanoyl-CoA. Butanoyl-CoA + NADP+ <=> Crotonoyl-CoA + NADPH + H+ (R09738, EC 1.3.1.86). Catalysed by crotonyl-CoA reductase: BKN51_25265.
* (R)-3-Hydroxybutanoyl-CoA <=> Poly-beta-hydroxybutyrate. n (R)-3-Hydroxybutanoyl-CoA <=> Poly-beta-hydroxybutyrate + n CoA (R04254, EC 2.3.1.304). Catalysed by poly[(R)-3-hydroxyalkanoate] polymerase subunit PhaC: BKN51_26950.
* Maleic acid <=> Fumarate (R01087, EC 5.2.1.1). Catalysed by maleate isomerase: BKN51_26795, BKN51_23525.
* 2-Hydroxyglutarate <=> 2-Hydroxyglutaryl-CoA. Acetyl-CoA + 2-Hydroxyglutarate <=> Acetate + 2-Hydroxyglutaryl-CoA (R04000, EC 2.8.3.12). Catalysed by glutaconate CoA-transferase, subunit A: BKN51_23655; glutaconate CoA-transferase, subunit B: BKN51_23650.
* meso-2,3-Butanediol <=> (R)-Acetoin. meso-2,3-Butanediol + NAD+ <=> (R)-Acetoin + NADH + H+ (R10505, EC 1.1.1.-). Catalysed by meso-butanediol dehydrogenase / (S,S)-butanediol dehydrogenase / diacetyl reductase: BKN51_24575, BKN51_14575.
* Propane => Propan-2-ol. Propane + NADH + H+ + Oxygen <=> Propan-2-ol + NAD+ + H2O (R10702, EC 1.14.13.227). Catalysed by propane 2-monooxygenase large subunit: BKN51_07845; propane 2-monooxygenase small subunit: BKN51_07855; propane monooxygenase reductase component: BKN51_07850; propane monooxygenase coupling protein: BKN51_07860.

## Modules complete in this genome
* GABA (gamma-Aminobutyrate) shunt (M00027)
